One subsystem of iECD_1391 (pascalaldo/bigg_models_data), a genome-scale metabolic model of an organism or community that the file does not name: 47 reactions and 25 genes.

- 1,4-alpha-D-glucan [extracellular space] => 1,4-alpha-D-glucan [periplasm]. 1,4-alpha-D-glucan transport via diffusion (extracellular to periplasm) irreversible (EC 2.4.1.161), encoded by ECD_03908.
- N-Acetylneuraminate [extracellular space] <=> N-Acetylneuraminate [periplasm]. N-acetylneuraminate transport via diffusion (extracellular to periplasm), encoded by ECD_04178 or ECD_00933 or ECD_02142.
- Adenosine [extracellular space] <=> Adenosine [periplasm]. adenosine transport via diffusion (extracellular to periplasm), encoded by ECD_00359.
- H+ [periplasm] + Adenosylcobalamin [extracellular space] => H+ [cytosol] + Adenosylcobalamin [periplasm]. Adenosylcobalimin transport via ton system (extermal), encoded by btuB and (ECD_01226 and ECD_02879 and ECD_02880).
- H+ [periplasm] + aerobactin minus Fe3 [periplasm] => H+ [cytosol] + aerobactin minus Fe3 [extracellular space]. aerobactin secretion (to extracellular), no gene assigned.
- H+ [periplasm] + Aerobactin [extracellular space] => H+ [cytosol] + Aerobactin [periplasm]. aerobactin transport via ton system (extracellular), no gene assigned.
- H+ [periplasm] + Cobinamide [extracellular space] => H+ [cytosol] + Cobinamide [periplasm]. Cobinamide transport via ton system (extermal), encoded by btuB and (ECD_01226 and ECD_02879 and ECD_02880).
- H+ [periplasm] + Cob(I)alamin [extracellular space] => H+ [cytosol] + Cob(I)alamin [periplasm]. Cob(1)alamin transport via ton system (extermal), encoded by btuB and (ECD_01226 and ECD_02879 and ECD_02880).
- Chloramphenicol [periplasm] + H+ [periplasm] => H+ [cytosol] + Chloramphenicol [extracellular space]. Chloramphenicol transport via TolC system, encoded by ECD_00414 and ECD_02361 and ECD_02907.
- H+ [periplasm] + coprogen [extracellular space] => coprogen [periplasm] + H+ [cytosol]. Coprogen transport via ton system (extracellular), encoded by ECD_01098 and (ECD_01226 and ECD_02879 and ECD_02880).
- Cu+ [cytosol] + H+ [extracellular space] => H+ [cytosol] + Cu+ [extracellular space]. copper transport out via proton antiport, encoded by ECD_00533 and ECD_00534 and ECD_00535 and ECD_00536.
- Deoxyadenosine [extracellular space] <=> Deoxyadenosine [periplasm]. deoxyadenosine transport via diffusion (extracellular to periplasm), encoded by ECD_00359.
- Deoxycytidine [extracellular space] <=> Deoxycytidine [periplasm]. deoxycytidine transport via diffusion (extracellular to periplasm), encoded by ECD_00359.
- Dodecanoate (n-C12:0) [extracellular space] => Dodecanoate (n-C12:0) [periplasm]. Fatty acid (dodecanoate) transport via facilitated irreversible diffusion (extracellular to periplasm), encoded by ECD_02268.
- H+ [periplasm] + doxorubicin [periplasm] => H+ [cytosol] + doxorubicin [extracellular space]. Doxorubicin transport via TolC system, encoded by ECD_00414 and ECD_02361 and ECD_02907.
- Deoxyuridine [extracellular space] <=> Deoxyuridine [periplasm]. deoxyuridine transport via diffusion (extracellular to periplasm), encoded by ECD_00359.
- H+ [periplasm] + Fe(III)dicitrate [extracellular space] => Fe(III)dicitrate [periplasm] + H+ [cytosol]. ferric-dicitrate transport via ton system (extracellular), encoded by ECD_04157 and (ECD_01226 and ECD_02879 and ECD_02880).
- H+ [periplasm] + ferric 2,3-dihydroxybenzoylserine [extracellular space] => H+ [cytosol] + ferric 2,3-dihydroxybenzoylserine [periplasm]. ferric 2,3-dihydroxybenzoylserine transport via ton system (extracellular), encoded by (ECD_00772 and (ECD_01226 and ECD_02879 and ECD_02880)) or (ECD_02084 and (ECD_01226 and ECD_02879 and ECD_02880)).
- H+ [periplasm] + Fe(III)hydroxamate [extracellular space] => Fe(III)hydroxamate [periplasm] + H+ [cytosol]. Fe(III)hydroxamine transport via ton system (extracellular), encoded by ECD_00149 and (ECD_01226 and ECD_02879 and ECD_02880).
- Ferrichrome [extracellular space] + H+ [periplasm] => H+ [cytosol] + Ferrichrome [periplasm]. ferrichrome transport via ton system (extracellular), encoded by ECD_00149 and (ECD_01226 and ECD_02879 and ECD_02880).
- Fe-enterobactin [extracellular space] + H+ [periplasm] => H+ [cytosol] + Fe-enterobactin [periplasm]. Fe-enterobactin transport via ton system (extracellular), encoded by ECD_00550 and (ECD_01226 and ECD_02879 and ECD_02880).
- ferroxamine [extracellular space] + H+ [periplasm] => H+ [cytosol] + ferroxamine [periplasm]. ferroxamine transport via ton system (extracellular), encoded by ECD_00149 and (ECD_01226 and ECD_02879 and ECD_02880).
- H+ [periplasm] + fusidic acid [periplasm] => H+ [cytosol] + fusidic acid [extracellular space]. Fusidic acid transport via TolC system, encoded by ECD_00414 and ECD_02361 and ECD_02907.
- D-Glucose [extracellular space] => D-Glucose [periplasm]. D-glucose transport via diffusion (extracellular to periplasm) irreversible, encoded by ECD_03908.
- Guanine [extracellular space] <=> Guanine [periplasm]. Guanine transport via diffusion (extracellular to periplasm), encoded by ECD_00359.
- Hexadecanoate (n-C16:0) [extracellular space] => Hexadecanoate (n-C16:0) [periplasm]. Hexadecanoate transport via facilitated irreversible diffusion (extracellular to periplasm), encoded by ECD_02268.
- Hexadecenoate (n-C16:1) [extracellular space] => Hexadecenoate (n-C16:1) [periplasm]. Hexadecenoate transport via facilitated irreversible diffusion (extracellular to periplasm), encoded by ECD_02268.
- Inosine [extracellular space] <=> Inosine [periplasm]. inosine transport via diffusion (extracellular to periplasm), encoded by ECD_00359.
- Maltohexaose [extracellular space] => Maltohexaose [periplasm]. maltohexaose transport via diffusion (extracellular to periplasm) irreversible, encoded by ECD_03908.
- Maltopentaose [extracellular space] => Maltopentaose [periplasm]. maltopentaoseMaltotriose transport via diffusion (extracellular to periplasm) irreversible, encoded by ECD_03908.
- Maltotriose [extracellular space] => Maltotriose [periplasm]. Maltotriose transport via diffusion (extracellular to periplasm) irreversible, encoded by ECD_03908.
- Maltotetraose [extracellular space] => Maltotetraose [periplasm]. maltotetraoseMaltotriose transport via diffusion (extracellular to periplasm) irreversible, encoded by ECD_03908.
- Maltose [extracellular space] => Maltose [periplasm]. maltoseMaltotriose transport via diffusion (extracellular to periplasm) irreversible, encoded by ECD_03908.
- minocycline [periplasm] + H+ [periplasm] => minocycline [extracellular space] + H+ [cytosol]. Minocycline transport via TolC system, encoded by ECD_00414 and ECD_02361 and ECD_02907.
- myo-Inositol hexakisphosphate [extracellular space] => myo-Inositol hexakisphosphate [periplasm]. myo-inositol phosphate transport via diffusion (extracellular to periplasm), no gene assigned.
- octadecanoate (n-C18:0) [extracellular space] => octadecanoate (n-C18:0) [periplasm]. Octadecanoate transport via facilitated irreversible diffusion (extracellular to periplasm), encoded by ECD_02268.
- octadecenoate (n-C18:1) [extracellular space] => octadecenoate (n-C18:1) [periplasm]. Octadecenoate (n-C18:1) transport via facilitated irreversible diffusion (extracellular to periplasm), encoded by ECD_02268.
- Protoheme [periplasm] => Protoheme [extracellular space]. protoheme transport irreversible out via diffusion (periplasm to extracellular), no gene assigned.
- tetradecanoate (n-C14:0) [extracellular space] => tetradecanoate (n-C14:0) [periplasm]. Tetradecanoate transport via facilitated irreversible diffusion (extracellular to periplasm), encoded by ECD_02268.
- tetradecenoate (n-C14:1) [extracellular space] => tetradecenoate (n-C14:1) [periplasm]. Tetradecenoate transport via facilitated irreversible diffusion (extracellular to periplasm), encoded by ECD_02268.
- tetracycline [periplasm] + H+ [periplasm] => tetracycline [extracellular space] + H+ [cytosol]. Tetracycline transport via TolC system, encoded by ECD_00414 and ECD_02361 and ECD_02907.
- Uridine [extracellular space] <=> Uridine [periplasm]. uridine transport via diffusion (extracellular to periplasm), encoded by ECD_00359.
- 4-Hydroxyphenylacetate [extracellular space] <=> 4-Hydroxyphenylacetate [periplasm]. 4-hydroxyphenylacetate transport via diffusion (extracellular to periplasm), encoded by ECD_00238 or ECD_00933 or ECD_01348 or ECD_02142.
- novobiocin [extracellular space] <=> novobiocin [periplasm]. Novobiocin transport via diffusion (extracellular to periplasm), spontaneous (no gene).
- H+ [periplasm] + novobiocin [periplasm] => novobiocin [extracellular space] + H+ [cytosol]. Novobiocin transport via TolC system, encoded by ECD_00414 and ECD_02361 and ECD_02907.
- rifampin [extracellular space] <=> rifampin [periplasm]. Rifampin transport via diffusion (extracellular to periplasm), spontaneous (no gene).
- H+ [periplasm] + rifampin [periplasm] => H+ [cytosol] + rifampin [extracellular space]. Rifampin transport via TolC system, encoded by ECD_00414 and ECD_02361 and ECD_02907.

Genes: ECD_03908, ECD_04178, ECD_00933, ECD_02142, ECD_00359, btuB, ECD_01226, ECD_02879, ECD_02880, ECD_00414, ECD_02361, ECD_02907, ECD_01098, ECD_00533, ECD_00534, ECD_00535, ECD_00536, ECD_02268, ECD_04157, ECD_00772, ECD_02084, ECD_00149, ECD_00550, ECD_00238, ECD_01348

Subsystem: Transport, Outer Membrane